halo_keggmodel_10 (Halo-GEM): Phenylpropanoid biosynthesis
Organism: an organism that the file does not name
9 reactions and 4 genes.

1. S-Adenosyl-L-methionine:caffeoyl-CoA 3-O-methyltransferase (R01942), EC 2.1.1.104
   S-Adenosyl-L-methionine + Caffeoyl-CoA <-> S-Adenosyl-L-homocysteine + Feruloyl-CoA  (system)
   Genes: g0207 or g0213
   Note: Included by getKEGGModelFromOrganism (using HMMs)

2. S-adenosyl-L-methionine:caffeoyl-CoA 3-O-methyltransferase (R06578), EC 2.1.1.104
   S-Adenosyl-L-methionine + 5-Hydroxyferuloyl-CoA <-> S-Adenosyl-L-homocysteine + Sinapoyl-CoA  (system)
   Genes: g0207 or g0213
   Note: Included by getKEGGModelFromOrganism (using HMMs)

3. Donor:hydrogen-peroxide oxidoreductase (R02596), EC 1.11.1.7, 1.11.1.21
   Coniferyl alcohol <-> Guaiacyl lignin  (system)
   Genes: g1535
   Note: Included by getKEGGModelFromOrganism (using HMMs)

4. phenylacrylic acid decarboxylase (R02952), EC 4.1.1.102
   4-Coumarate -> CO2 + 4-Hydroxystyrene  (system)
   Genes: g3552
   Note: Included by getKEGGModelFromOrganism (using HMMs)

5. rxn02415 (R03367), EC 4.1.1.102
   Caffeate -> CO2 + 3,4-Dihydroxystyrene  (system)
   Genes: g3552
   Note: Included by getKEGGModelFromOrganism (using HMMs)

6. Donor:hydrogen-peroxide oxidoreductase (R03919), EC 1.11.1.7, 1.11.1.21
   Sinapyl alcohol <-> Syringyl lignin  (system)
   Genes: g1535
   Note: Included by getKEGGModelFromOrganism (using HMMs)

7. Donor:hydrogen-peroxide oxidoreductase (R04007), EC 1.11.1.7, 1.11.1.21
   4-Coumaryl alcohol <-> p-Hydroxyphenyl lignin  (system)
   Genes: g1535
   Note: Included by getKEGGModelFromOrganism (using HMMs)

8. donor:hydrogen-peroxide oxidoreductase (R07443), EC 1.11.1.7, 1.11.1.21
   5-Hydroxyconiferyl alcohol -> 5-Hydroxy-guaiacyl lignin  (system)
   Genes: g1535
   Note: Included by getKEGGModelFromOrganism (using HMMs)

9. R11550
   6-Hydroxyferuloyl-CoA <-> CoA + Scopoletin  (system)
   Note: Included by getKEGGModelFromOrganism (using HMMs). Spontaneous reaction